One subsystem of AGORA2 Streptococcus mutans TCI 239, a genome-scale metabolic model of Streptococcus mutans TCI 239, version 2.01: 129 reactions and 39 genes.

- 14-methyl-hexa-decanoyl-ACP + CoA ⇌ acyl carrier protein + fa12coa,Anteiso-C17:0 CoA Anteisoheptadecanoyl-CoA in the cytosol. 14-methyl-hexa-decanoyl-ACP[acyl-carrier-protein] transferase (EC 2.3.1.180), encoded by WP_019313707.1 or KAK_RS0106020 or KAK_RS0105980 or KAK_RS0107775. MetaNetX MNXR53361.
- 2-methylbutanoyl-CoA(4-) + acyl carrier protein ⇌ 2-methylbutanoyl-ACP,2-methylbutyryl-ACP + CoA in the cytosol. 2-methylbutanoyl-CoA[acyl-carrier-protein] transferase (EC 2.3.1.180), encoded by KAK_RS0105980 or KAK_RS0106020 or KAK_RS0107775 or WP_019313707.1. MetaNetX MNXR53357.
- 12-methyl-tetra-decanoyl-ACP + CoA ⇌ acyl carrier protein + fa4coa,Anteiso-C15:0 CoA Anteisopentadecanoyl-CoA in the cytosol. 12-methyl-tetra-decanoyl-ACP[acyl-carrier-protein] transferase (EC 2.3.1.180), encoded by KAK_RS0105980 or KAK_RS0106020 or KAK_RS0107775 or WP_019313707.1. MetaNetX MNXR53360.
- acyl carrier protein + isobutyryl-CoA(4-) ⇌ 2-methylpropionyl-ACP,isobutyryl-ACP + CoA in the cytosol. 2-methylpropionyl-CoA[acyl-carrier-protein] transferase (EC 2.3.1.180), encoded by WP_019313707.1 or KAK_RS0107775 or KAK_RS0105980 or KAK_RS0106020. MetaNetX MNXR53359.
- 14-methyl-pentadecanoyl-ACP + CoA ⇌ acyl carrier protein + fa6coa,Iso-C16:0 CoA Isohexadecanoyl-CoA in the cytosol. 14-methyl-pentadecanoyl-ACP[acyl-carrier-protein] transferase (EC 2.3.1.180), encoded by KAK_RS0107775 or KAK_RS0105980 or KAK_RS0106020 or WP_019313707.1. MetaNetX MNXR53365.
- 15-methyl-hexa-decanoyl-ACP + CoA ⇌ acyl carrier protein + fa11coa, Iso-C17:0 CoA Isoheptadecanoyl-CoA in the cytosol. 15-methyl-hexa-decanoyl-ACP[acyl-carrier-protein] transferase (EC 2.3.1.180), encoded by WP_019313707.1 or KAK_RS0105980 or KAK_RS0106020 or KAK_RS0107775. MetaNetX MNXR53363.
- 13-methyl-tetra-decanoyl-ACP + CoA ⇌ acyl carrier protein + fa3coa,Iso-C15:0 CoA Isopentadecanoyl-CoA in the cytosol. 13-methyl-tetra-decanoyl-ACP[acyl-carrier-protein] transferase (EC 2.3.1.180), encoded by KAK_RS0107775 or KAK_RS0106020 or KAK_RS0105980 or WP_019313707.1. MetaNetX MNXR53362.
- 12-methyl-tridecanoyl-ACP + CoA ⇌ acyl carrier protein + fa1coa,Iso-C14:0 CoA Isotetradecanoyl-CoA in the cytosol. 12-methyl-tridecanoyl-ACP[acyl-carrier-protein] transferase (EC 2.3.1.180), encoded by WP_019313707.1 or KAK_RS0106020 or KAK_RS0105980 or KAK_RS0107775. MetaNetX MNXR53364.
- acyl carrier protein + Isovaleryl-CoA ⇌ 3-methylbutanoyl-ACP,isovaleryl-ACP + CoA in the cytosol. 3-methylbutanoyl-CoA[acyl-carrier-protein] transferase (EC 2.3.1.180), encoded by WP_019313707.1 or KAK_RS0105980 or KAK_RS0106020 or KAK_RS0107775. MetaNetX MNXR53358.
- CoA + Palmitoyl-ACP (n-C16:0ACP) ⇌ acyl carrier protein + Palmitoyl-CoA (n-C16:0CoA) in the cytosol. hexadecanoyl-ACP[acyl-carrier-protein] transferase (EC 2.3.1.180), encoded by WP_019313707.1 or KAK_RS0105980 or KAK_RS0106020 or KAK_RS0107775. MetaNetX MNXR78083.
- CoA + Octadecanoyl-ACP (n-C18:0ACP) ⇌ acyl carrier protein + Stearoyl-CoA (n-C18:0CoA) in the cytosol. stearyl-ACP[acyl-carrier-protein] transferase (EC 2.3.1.180), encoded by WP_019313707.1 or KAK_RS0107775 or KAK_RS0105980 or KAK_RS0106020. MetaNetX MNXR53368.
- CoA + Myristoyl-ACP (n-C14:0ACP) ⇌ acyl carrier protein + Tetradecanoyl-CoA (n-C14:0CoA) in the cytosol. tetradecanoyl-ACP[acyl-carrier-protein] transferase (EC 2.3.1.180), encoded by WP_019313707.1 or KAK_RS0105980 or KAK_RS0106020 or KAK_RS0107775. MetaNetX MNXR53366.
- 1-tetradecanoyl-sn-glycerol 3-phosphate + Tetradecanoyl-CoA (n-C14:0CoA) → CoA + 1,2-ditetradecanoyl-sn-glycerol 3-phosphate in the cytosol. myristoyl-1-acylglycerol-3-phosphate O-acyltransferase (EC 2.3.1.51), encoded by WP_002265384.1 or KAK_RS0102755. MetaNetX MNXR94333.
- CTP + H+ + 1,2-ditetradecanoyl-sn-glycerol 3-phosphate → CDP-1,2-ditetradecanoylglycerol + Diphosphate in the cytosol. CDP-diacylglycerol synthetase (n-C14:0) (EC 2.7.7.41), encoded by I6L88_RS00795 or KAK_RS0107900. MetaNetX MNXR82152.
- CDP-1,2-ditetradecanoylglycerol + Glycerol 3-phosphate → CMP + H+ + Phosphatidylglycerophosphate (ditetradecanoyl, n-C14:0) in the cytosol. Phosphatidylglycerol synthase (n-C14:0) (EC 2.7.8.5), encoded by KAK_RS0109535 or pgsA. MetaNetX MNXR69693.
- H2O + Phosphatidylglycerophosphate (ditetradecanoyl, n-C14:0) → Phosphatidylglycerol (ditetradecanoyl, n-C14:0) + phosphate in the cytosol. phosphatidylglycerol phosphate phosphatase (n-C14:0) (EC 3.1.3.27), encoded by KAK_RS0103985. MetaNetX MNXR94243.
- 2 Phosphatidylglycerol (ditetradecanoyl, n-C14:0) ⇌ cardiolipin (tetratetradecanoyl, n-C14:0) + Glycerol in the cytosol. myristoyl-cardiolipin synthase (EC 2.7.8.-), encoded by KAK_RS0104410. MetaNetX MNXR94338.
- 2 Phosphatidylglycerol (dihexadecanoyl, n-C16:0) ⇌ cardiolipin (tetrahexadecanoyl, n-C16:0) + Glycerol in the cytosol. palmitoyl-cardiolipin synthase (EC 2.7.8.-), encoded by KAK_RS0104410. MetaNetX MNXR80553.
- 2 Phosphatidylglycerol (dioctadecanoyl, n-C18:0) ⇌ cardiolipin (tetraoctadecanoyl, n-C18:0) + Glycerol in the cytosol. stearoyl-cardiolipin synthase (EC 2.7.8.-), encoded by KAK_RS0104410. MetaNetX MNXR80555.
- 2 Phosphatidylglycerol (12-methyl-tetradecanoyl, anteiso-C15) ⇌ cardiolipin (12-methyl-tetradecanoyl, anteiso-C15) + Glycerol in the cytosol. anteisopentadecanoyl-cardiolipin synthase (EC 2.7.8.-), encoded by KAK_RS0104410. MetaNetX MNXR80560.
- 2 Phosphatidylglycerol (14-methyl-hexadecanoyl, anteiso-C17) ⇌ cardiolipin (14-methyl-hexadecanoyl, anteiso-C17) + Glycerol in the cytosol. anteisoheptadecanoyl-cardiolipin synthase (EC 2.7.8.-), encoded by KAK_RS0104410. MetaNetX MNXR80557.
- 2 Phosphatidylglycerol (12-methyltridecanoyl, iso-C14) ⇌ cardiolipin (12-methyl-tridecanoyl, iso-C14) + Glycerol in the cytosol. isotetradecanoyl-cardiolipin synthase (EC 2.7.8.-), encoded by KAK_RS0104410. MetaNetX MNXR80558.
- 2 Phosphatidylglycerol (13-methyltetradecanoyl, iso-C15) ⇌ cardiolipin (13-methyl-tetradecanoyl, iso-C15) + Glycerol in the cytosol. isopentadecanoyl-cardiolipin synthase (EC 2.7.8.-), encoded by KAK_RS0104410. MetaNetX MNXR80559.
- 2 Phosphatidylglycerol (14-methylpentadecanoyl, iso-C16) ⇌ cardiolipin (14-methyl-pentadecanoyl, iso-C16) + Glycerol in the cytosol. isohexadecanoyl-cardiolipin synthase (EC 2.7.8.-), encoded by KAK_RS0104410. MetaNetX MNXR80561.
- 2 Phosphatidylglycerol (15-methyl-hexadecanoyl, iso-C17) ⇌ cardiolipin (15-methyl-hexadecanoyl, iso-C17) + Glycerol in the cytosol. isoheptadecanoyl-cardiolipin synthase (EC 2.7.8.-), encoded by KAK_RS0104410. MetaNetX MNXR80556.
- Glycerol + NAD+ → glycerone + H+ + NADH in the cytosol. Glycerol dehydrogenase (EC 1.1.1.6), encoded by (I6L88_RS03000 or WP_032506487.1 or KAK_RS0105865 or KAK_RS0102155) or (KAK_RS0105865 or WP_032506487.1 or KAK_RS0102155 or I6L88_RS03000). MetaNetX MNXR69172.
- 1-octadecanoyl-sn-glycerol 3-phosphate + Stearoyl-CoA (n-C18:0CoA) → CoA + 1,2-dioctadecanoyl-sn-glycerol 3-phosphate in the cytosol. stearoyl-1-acylglycerol-3-phosphate O-acyltransferase (EC 2.3.1.51), encoded by WP_002265384.1 or KAK_RS0102755. MetaNetX MNXR94334.
- CTP + H+ + 1,2-dioctadecanoyl-sn-glycerol 3-phosphate → CDP-1,2-dioctadecanoylglycerol + Diphosphate in the cytosol. CDP-diacylglycerol synthetase (n-C18:0) (EC 2.7.7.41), encoded by KAK_RS0107900 or I6L88_RS00795. MetaNetX MNXR82154.
- CDP-1,2-dioctadecanoylglycerol + Glycerol 3-phosphate → CMP + H+ + Phosphatidylglycerophosphate (dioctadecanoyl, n-C18:0) in the cytosol. Phosphatidylglycerol synthase (n-C18:0) (EC 2.7.8.5), encoded by pgsA or KAK_RS0109535. MetaNetX MNXR69698.
- H2O + Phosphatidylglycerophosphate (dioctadecanoyl, n-C18:0) → Phosphatidylglycerol (dioctadecanoyl, n-C18:0) + phosphate in the cytosol. phosphatidylglycerol phosphate phosphatase (n-C18:0) (EC 3.1.3.27), encoded by KAK_RS0103985. MetaNetX MNXR69686.
- CDP-1,2-dioctadecanoylglycerol + L-serine → CMP + H+ + phosphatidylserine (dioctadecanoyl, n-C18:0) in the cytosol. Phosphatidylserine syntase (n-C18:0) (EC 2.7.8.8), no gene assigned. MetaNetX MNXR69817.
- H+ + phosphatidylserine (dioctadecanoyl, n-C18:0) → CO2 + phosphatidylethanolamine (dioctadecanoyl, n-C18:0) in the cytosol. Phosphatidylserine decarboxylase (n-C18:0) (EC 4.1.1.65), no gene assigned. MetaNetX MNXR69806.
- H2O + 1,2-dioctadecanoyl-sn-glycerol 3-phosphate → 1,2-Diacyl-sn-glycerol (dioctadecanoyl, n-C18:0) + phosphate in the cytosol. Phosphatidate phosphatase (n-C18:0) (EC 3.1.3.4), no gene assigned. MetaNetX MNXR94236.
- 1,2-Diacyl-sn-glycerol (dioctadecanoyl, n-C18:0) + ATP → ADP + H+ + 1,2-dioctadecanoyl-sn-glycerol 3-phosphate in the cytosol. diacylglycerol kinase (n-C18:0) (EC 2.7.1.107), encoded by I6L88_RS02015 or KAK_RS0107195. MetaNetX MNXR94183.
- 1-hexadecanoyl-sn-glycerol 3-phosphate + Palmitoyl-CoA (n-C16:0CoA) → CoA + 1,2-dihexadecanoyl-sn-glycerol 3-phosphate in the cytosol. palmitoyl-1-acylglycerol-3-phosphate O-acyltransferase (EC 2.3.1.51), encoded by KAK_RS0102755 or WP_002265384.1. MetaNetX MNXR94332.
- CTP + H+ + 1,2-dihexadecanoyl-sn-glycerol 3-phosphate → CDP-1,2-dihexadecanoylglycerol + Diphosphate in the cytosol. CDP-diacylglycerol synthetase (n-C16:0) (EC 2.7.7.41), encoded by KAK_RS0107900 or I6L88_RS00795. MetaNetX MNXR82153.
- CDP-1,2-dihexadecanoylglycerol + Glycerol 3-phosphate → CMP + H+ + Phosphatidylglycerophosphate (dihexadecanoyl, n-C16:0) in the cytosol. Phosphatidylglycerol synthase (n-C16:0) (EC 2.7.8.5), encoded by KAK_RS0109535 or pgsA. MetaNetX MNXR69695.
- H2O + Phosphatidylglycerophosphate (dihexadecanoyl, n-C16:0) → Phosphatidylglycerol (dihexadecanoyl, n-C16:0) + phosphate in the cytosol. phosphatidylglycerol phosphate phosphatase (n-C16:0) (EC 3.1.3.27), encoded by KAK_RS0103985. MetaNetX MNXR69683.
- 1-isotetradecanoyl-sn-glycerol 3-phosphate (12-methyl-tridecanoyl, iso-C14) + fa1coa,Iso-C14:0 CoA Isotetradecanoyl-CoA → CoA + H+ + 1,2-diisotetradecanoyl-sn-glycerol 3-phosphate (12-methyl-tridecanoyl, iso-C14) in the cytosol. isotetradecanoyl-1-acylglycerol-3-phosphate O-acyltransferase (EC 2.3.1.51), encoded by KAK_RS0102755 or WP_002265384.1. MetaNetX MNXR28673.
- CTP + H+ + 1,2-diisotetradecanoyl-sn-glycerol 3-phosphate (12-methyl-tridecanoyl, iso-C14) → CDP-1,2-diisotetradecanoylglycerol (12-methyl-tridecanoyl, iso-C14) + Diphosphate in the cytosol. isotetradecanoyl-phosphatidate cytidylyltransferase (EC 2.7.7.41), encoded by I6L88_RS00795 or KAK_RS0107900. MetaNetX MNXR80503.
- CDP-1,2-diisotetradecanoylglycerol (12-methyl-tridecanoyl, iso-C14) + Glycerol 3-phosphate → CMP + H+ + Phosphatidylglycerophosphate (12-methyltridecanoyl, iso-C14) in the cytosol. isotetradecanoyl-CDPdiacylglycerolsn-glycerol-3-phosphate 3-phosphatidyltransferase (EC 2.7.8.5), encoded by pgsA or KAK_RS0109535. MetaNetX MNXR28718.
- H2O + Phosphatidylglycerophosphate (12-methyltridecanoyl, iso-C14) → Phosphatidylglycerol (12-methyltridecanoyl, iso-C14) + phosphate in the cytosol. isotetradecanoyl-Phosphatidylglycerophosphate phosphohydrolase (EC 3.1.3.27), encoded by KAK_RS0103985. MetaNetX MNXR28724.
- Glycerol 3-phosphate + H+ + fa1coa,Iso-C14:0 CoA Isotetradecanoyl-CoA → 1-isotetradecanoyl-sn-glycerol 3-phosphate (12-methyl-tridecanoyl, iso-C14) + CoA in the cytosol. isotetradecanoyl-glycerol-3-phosphate O-acyltransferase (EC 2.3.1.15), encoded by WP_002263268.1 or (KAK_RS0105410 and KAK_RS0100150). MetaNetX MNXR28664.
- 1-isopentadecanoyl-sn-glycerol 3-phosphate (13-methyl-tetradecanoyl, iso-C15) + fa3coa,Iso-C15:0 CoA Isopentadecanoyl-CoA → CoA + H+ + 1,2-diisopentadecanoyl-sn-glycerol 3-phosphate (13-methyl-tetradecanoyl, iso-C15) in the cytosol. isopentadecanoyl-1-acylglycerol-3-phosphate O-acyltransferase (EC 2.3.1.51), encoded by KAK_RS0102755 or WP_002265384.1. MetaNetX MNXR28674.
- CTP + H+ + 1,2-diisopentadecanoyl-sn-glycerol 3-phosphate (13-methyl-tetradecanoyl, iso-C15) → CDP-1,2-diisopentadecanoylglycerol (13-methyl-tetradecanoyl, iso-C15) + Diphosphate in the cytosol. isopentadecanoyl-phosphatidate cytidylyltransferase (EC 2.7.7.41), encoded by KAK_RS0107900 or I6L88_RS00795. MetaNetX MNXR80504.
- CDP-1,2-diisopentadecanoylglycerol (13-methyl-tetradecanoyl, iso-C15) + Glycerol 3-phosphate → CMP + H+ + Phosphatidylglycerophosphate (13-methyltetradecanoyl, iso-C15) in the cytosol. isopentadecanoyl-CDPdiacylglycerolsn-glycerol-3-phosphate 3-phosphatidyltransferase (EC 2.7.8.5), encoded by KAK_RS0109535 or pgsA. MetaNetX MNXR28719.
- H2O + Phosphatidylglycerophosphate (13-methyltetradecanoyl, iso-C15) → Phosphatidylglycerol (13-methyltetradecanoyl, iso-C15) + phosphate in the cytosol. isopentadecanoyl-Phosphatidylglycerophosphate phosphohydrolase (EC 3.1.3.27), encoded by KAK_RS0103985. MetaNetX MNXR28725.
- Glycerol 3-phosphate + H+ + fa3coa,Iso-C15:0 CoA Isopentadecanoyl-CoA → 1-isopentadecanoyl-sn-glycerol 3-phosphate (13-methyl-tetradecanoyl, iso-C15) + CoA in the cytosol. isopentadecanoyl-glycerol-3-phosphate O-acyltransferase (EC 2.3.1.15), encoded by WP_002263268.1 or (KAK_RS0105410 and KAK_RS0100150). MetaNetX MNXR28665.
- 1-isoheptadecanoyl-sn-glycerol 3-phosphate (15-methyl-hexadecanoyl, iso-C17) + fa11coa, Iso-C17:0 CoA Isoheptadecanoyl-CoA → CoA + 1,2-diisoheptadecanoyl-sn-glycerol 3-phosphate (15-methyl-hexadecanoyl, iso-C17) in the cytosol. isoheptadecanoyl-1-acylglycerol-3-phosphate O-acyltransferase (EC 2.3.1.51), encoded by WP_002265384.1 or KAK_RS0102755. MetaNetX MNXR28672.
- CTP + H+ + 1,2-diisoheptadecanoyl-sn-glycerol 3-phosphate (15-methyl-hexadecanoyl, iso-C17) → CDP-1,2-diisoheptadecanoylglycerol (15-methyl-hexadecanoyl, iso-C17) + Diphosphate in the cytosol. isoheptadecanoyl-phosphatidate cytidylyltransferase (EC 2.7.7.41), encoded by I6L88_RS00795 or KAK_RS0107900. MetaNetX MNXR80501.
- CDP-1,2-diisoheptadecanoylglycerol (15-methyl-hexadecanoyl, iso-C17) + Glycerol 3-phosphate → CMP + H+ + Phosphatidylglycerophosphate (15-methyl-hexadecanoyl, iso-C17) in the cytosol. isoheptadecanoyl-CDPdiacylglycerolsn-glycerol-3-phosphate 3-phosphatidyltransferase (EC 2.7.8.5), encoded by KAK_RS0109535 or pgsA. MetaNetX MNXR28716.
- H2O + Phosphatidylglycerophosphate (15-methyl-hexadecanoyl, iso-C17) → Phosphatidylglycerol (15-methyl-hexadecanoyl, iso-C17) + phosphate in the cytosol. isoheptadecanoyl-Phosphatidylglycerophosphate phosphohydrolase (EC 3.1.3.27), encoded by KAK_RS0103985. MetaNetX MNXR28722.
- CDP-1,2-diisoheptadecanoylglycerol (15-methyl-hexadecanoyl, iso-C17) + L-serine → CMP + H+ + Phosphatidylserine (15-methyl-hexadecanoyl, iso-C17) in the cytosol. isoheptadecanoyl-CDPdiacylglycerol-serine O-phosphatidyltransferase (EC 2.7.8.8), no gene assigned. MetaNetX MNXR28683.
- H+ + Phosphatidylserine (15-methyl-hexadecanoyl, iso-C17) → CO2 + Phosphatidylethanolamine (15-methyl-hexadecanoyl, iso-C17) in the cytosol. isoheptadecanoyl-phosphatidylserine decarboxylase (EC 4.1.1.65), no gene assigned. MetaNetX MNXR28689.
- H2O + 1,2-diisoheptadecanoyl-sn-glycerol 3-phosphate (15-methyl-hexadecanoyl, iso-C17) → 1,2-Diisoheptadecanoyl-sn-glycerol + phosphate in the cytosol. isoheptadecanoyl-phosphatidic acid phosphatase (EC 3.1.3.4), no gene assigned. MetaNetX MNXR28695.
- 1,2-Diisoheptadecanoyl-sn-glycerol + ATP → ADP + H+ + 1,2-diisoheptadecanoyl-sn-glycerol 3-phosphate (15-methyl-hexadecanoyl, iso-C17) in the cytosol. isoheptadecanoyl-Diacylglycerol kinase (EC 2.7.1.107), encoded by KAK_RS0107195 or I6L88_RS02015. MetaNetX MNXR28710.
- Glycerol 3-phosphate + fa11coa, Iso-C17:0 CoA Isoheptadecanoyl-CoA → 1-isoheptadecanoyl-sn-glycerol 3-phosphate (15-methyl-hexadecanoyl, iso-C17) + CoA in the cytosol. isoheptadecanoyl-glycerol-3-phosphate O-acyltransferase (EC 2.3.1.15), encoded by WP_002263268.1 or (KAK_RS0100150 and KAK_RS0105410). MetaNetX MNXR28662.
- 1-isohexadecanoyl-sn-glycerol 3-phosphate (14-methyl-pentadecanoyl, iso-C16) + fa6coa,Iso-C16:0 CoA Isohexadecanoyl-CoA → CoA + H+ + 1,2-diisohexadecanoyl-sn-glycerol 3-phosphate (14-methyl-pentadecanoyl, iso-C16) in the cytosol. isohexadecanoyl-1-acylglycerol-3-phosphate O-acyltransferase (EC 2.3.1.51), encoded by WP_002265384.1 or KAK_RS0102755. MetaNetX MNXR28676.
- CTP + H+ + 1,2-diisohexadecanoyl-sn-glycerol 3-phosphate (14-methyl-pentadecanoyl, iso-C16) → CDP-1,2-diisohexadecanoylglycerol (14-methyl-pentadecanoyl, iso-C16) + Diphosphate in the cytosol. isohexadecanoyl-phosphatidate cytidylyltransferase (EC 2.7.7.41), encoded by I6L88_RS00795 or KAK_RS0107900. MetaNetX MNXR80506.
- CDP-1,2-diisohexadecanoylglycerol (14-methyl-pentadecanoyl, iso-C16) + Glycerol 3-phosphate → CMP + H+ + Phosphatidylglycerophosphate (14-methylpentadecanoyl, iso-C16) in the cytosol. isohexadecanoyl-CDPdiacylglycerolsn-glycerol-3-phosphate 3-phosphatidyltransferase (EC 2.7.8.5), encoded by KAK_RS0109535 or pgsA. MetaNetX MNXR28721.
- H2O + Phosphatidylglycerophosphate (14-methylpentadecanoyl, iso-C16) → Phosphatidylglycerol (14-methylpentadecanoyl, iso-C16) + phosphate in the cytosol. isohexadecanoyl-Phosphatidylglycerophosphate phosphohydrolase (EC 3.1.3.27), encoded by KAK_RS0103985. MetaNetX MNXR28727.
- Glycerol 3-phosphate + H+ + fa6coa,Iso-C16:0 CoA Isohexadecanoyl-CoA → 1-isohexadecanoyl-sn-glycerol 3-phosphate (14-methyl-pentadecanoyl, iso-C16) + CoA in the cytosol. isohexadecanoyl-glycerol-3-phosphate O-acyltransferase (EC 2.3.1.15), encoded by WP_002263268.1 or (KAK_RS0100150 and KAK_RS0105410). MetaNetX MNXR28667.
- 1-anteisopentadecanoyl-sn-glycerol 3-phosphate (12-methyl-tetradecanoyl, anteiso-C15) + fa4coa,Anteiso-C15:0 CoA Anteisopentadecanoyl-CoA → CoA + H+ + 1,2-dianteisopentadecanoyl-sn-glycerol 3-phosphate (12-methyl-tetradecanoyl, anteiso-C15) in the cytosol. anteisopentadecanoyl-1-acylglycerol-3-phosphate O-acyltransferase (EC 2.3.1.51), encoded by WP_002265384.1 or KAK_RS0102755. MetaNetX MNXR28675.
- CTP + H+ + 1,2-dianteisopentadecanoyl-sn-glycerol 3-phosphate (12-methyl-tetradecanoyl, anteiso-C15) → CDP-1,2-dianteisopentadecanoylglycerol (12-methyl-tetradecanoyl, anteiso-C15) + Diphosphate in the cytosol. anteisopentadecanoyl-phosphatidate cytidylyltransferase (EC 2.7.7.41), encoded by I6L88_RS00795 or KAK_RS0107900. MetaNetX MNXR80505.
- CDP-1,2-dianteisopentadecanoylglycerol (12-methyl-tetradecanoyl, anteiso-C15) + Glycerol 3-phosphate → CMP + H+ + Phosphatidylglycerophosphate (12-methyl-tetradecanoyl, anteiso-C15) in the cytosol. anteisopentadecanoyl-CDPdiacylglycerolsn-glycerol-3-phosphate 3-phosphatidyltransferase (EC 2.7.8.5), encoded by pgsA or KAK_RS0109535. MetaNetX MNXR28720.
- H2O + Phosphatidylglycerophosphate (12-methyl-tetradecanoyl, anteiso-C15) → Phosphatidylglycerol (12-methyl-tetradecanoyl, anteiso-C15) + phosphate in the cytosol. anteisopentadecanoyl-Phosphatidylglycerophosphate phosphohydrolase (EC 3.1.3.27), encoded by KAK_RS0103985. MetaNetX MNXR28726.
- fa4coa,Anteiso-C15:0 CoA Anteisopentadecanoyl-CoA + Glycerol 3-phosphate + H+ → 1-anteisopentadecanoyl-sn-glycerol 3-phosphate (12-methyl-tetradecanoyl, anteiso-C15) + CoA in the cytosol. anteisopentadecanoyl-glycerol-3-phosphate O-acyltransferase (EC 2.3.1.15), encoded by WP_002263268.1 or (KAK_RS0105410 and KAK_RS0100150). MetaNetX MNXR28666.
- 1-anteisoheptadecanoyl-sn-glycerol 3-phosphate (14-methyl-hexadecanoyl, anteiso-C17) + fa12coa,Anteiso-C17:0 CoA Anteisoheptadecanoyl-CoA → CoA + 1,2-dianteisoheptadecanoyl-sn-glycerol 3-phosphate (14-methyl-hexadecanoyl, anteiso-C17) in the cytosol. anteisoheptadecanoyl-1-acylglycerol-3-phosphate O-acyltransferase (EC 2.3.1.51), encoded by KAK_RS0102755 or WP_002265384.1. MetaNetX MNXR28671.
- CTP + H+ + 1,2-dianteisoheptadecanoyl-sn-glycerol 3-phosphate (14-methyl-hexadecanoyl, anteiso-C17) → CDP-1,2-dianteisoheptadecanoylglycerol (14-methyl-hexadecanoyl, anteiso-C17) + Diphosphate in the cytosol. anteisoheptadecanoyl-phosphatidate cytidylyltransferase (EC 2.7.7.41), encoded by KAK_RS0107900 or I6L88_RS00795. MetaNetX MNXR80502.
- CDP-1,2-dianteisoheptadecanoylglycerol (14-methyl-hexadecanoyl, anteiso-C17) + Glycerol 3-phosphate → CMP + H+ + Phosphatidylglycerophosphate (14-methyl-hexadecanoyl, anteiso-C17) in the cytosol. anteisoheptadecanoyl-CDPdiacylglycerolsn-glycerol-3-phosphate 3-phosphatidyltransferase (EC 2.7.8.5), encoded by KAK_RS0109535 or pgsA. MetaNetX MNXR28717.
- H2O + Phosphatidylglycerophosphate (14-methyl-hexadecanoyl, anteiso-C17) → Phosphatidylglycerol (14-methyl-hexadecanoyl, anteiso-C17) + phosphate in the cytosol. anteisoheptadecanoyl-Phosphatidylglycerophosphate phosphohydrolase (EC 3.1.3.27), encoded by KAK_RS0103985. MetaNetX MNXR28723.
- CDP-1,2-dianteisoheptadecanoylglycerol (14-methyl-hexadecanoyl, anteiso-C17) + L-serine → CMP + H+ + Phosphatidylserine (14-methyl-hexadecanoyl, anteiso-C17) in the cytosol. anteisoheptadecanoyl-CDPdiacylglycerol-serine O-phosphatidyltransferase (EC 2.7.8.8), no gene assigned. MetaNetX MNXR28684.
- H+ + Phosphatidylserine (14-methyl-hexadecanoyl, anteiso-C17) → CO2 + Phosphatidylethanolamine (14-methyl-hexadecanoyl, anteiso-C17) in the cytosol. anteisoheptadecanoyl-phosphatidylserine decarboxylase (EC 4.1.1.65), no gene assigned. MetaNetX MNXR28690.
- H2O + 1,2-dianteisoheptadecanoyl-sn-glycerol 3-phosphate (14-methyl-hexadecanoyl, anteiso-C17) → 1,2-Dianteisoheptadecanoyl-sn-glycerol + phosphate in the cytosol. anteisoheptadecanoyl-phosphatidic acid phosphatase (EC 3.1.3.4), no gene assigned. MetaNetX MNXR28696.
- 1,2-Dianteisoheptadecanoyl-sn-glycerol + UDPglucose ⇌ H+ + Monoglucosyl-1,2 dianteisoheptadecanoylglycerol + UDP in the cytosol. anteisoheptadecanoyl-UDP-glucosyltransferase (monoglucosyl), no gene assigned. MetaNetX MNXR80529.
- Monoglucosyl-1,2 dianteisoheptadecanoylglycerol + UDPglucose ⇌ Diglucosyl-1,2 dianteisoheptadecanoylglycerol + H+ + UDP in the cytosol. anteisoheptadecanoyl-UDP-glucosyltransferase (diglucosyl), no gene assigned. MetaNetX MNXR80520.
- 1,2-Dianteisoheptadecanoyl-sn-glycerol + ATP → ADP + H+ + 1,2-dianteisoheptadecanoyl-sn-glycerol 3-phosphate (14-methyl-hexadecanoyl, anteiso-C17) in the cytosol. anteisoheptadecanoyl-Diacylglycerol kinase (EC 2.7.1.107), encoded by KAK_RS0107195 or I6L88_RS02015. MetaNetX MNXR28711.
- fa12coa,Anteiso-C17:0 CoA Anteisoheptadecanoyl-CoA + Glycerol 3-phosphate → 1-anteisoheptadecanoyl-sn-glycerol 3-phosphate (14-methyl-hexadecanoyl, anteiso-C17) + CoA in the cytosol. anteisoheptadecanoyl-glycerol-3-phosphate O-acyltransferase (EC 2.3.1.15), encoded by WP_002263268.1 or (KAK_RS0100150 and KAK_RS0105410). MetaNetX MNXR28663.
- Acetyl-CoA + H2O + 2,3,4,5-Tetrahydrodipicolinate ⇌ N Acetyl L 2 amino 6 oxopimelate + CoA in the cytosol. apolipoprotein N acyl transferase (EC 2.3.1.-), encoded by WP_002262903.1 or KAK_RS0101305. MetaNetX MNXR7835.
- 1,2-Diacyl-sn-glycerol (didodecanoyl, n-C12:0) + ATP → ADP + H+ + 1,2-didodecanoyl-sn-glycerol 3-phosphate in the cytosol. diacylglycerol kinase (n-C12:0) (EC 2.7.1.107), encoded by KAK_RS0107195 or I6L88_RS02015. MetaNetX MNXR94179.
- CTP + H+ + 1,2-didodecanoyl-sn-glycerol 3-phosphate → CDP-1,2-didodecanoylglycerol + Diphosphate in the cytosol. CDP-diacylglycerol synthetase (n-C12:0) (EC 2.7.7.41), encoded by KAK_RS0107900 or I6L88_RS00795. MetaNetX MNXR68647.
- CDP-1,2-didodecanoylglycerol + Glycerol 3-phosphate → CMP + H+ + Phosphatidylglycerophosphate (didodecanoyl, n-C12:0) in the cytosol. Phosphatidylglycerol synthase (n-C12:0) (EC 2.7.8.5), encoded by KAK_RS0109535 or pgsA. MetaNetX MNXR69692.
- H2O + Phosphatidylglycerophosphate (didodecanoyl, n-C12:0) → Phosphatidylglycerol (didodecanoyl, n-C12:0) + phosphate in the cytosol. phosphatidylglycerol phosphate phosphatase (n-C14:0) (EC 3.1.3.27), encoded by KAK_RS0103985. MetaNetX MNXR69680.
- 1,2-Diacyl-sn-glycerol (ditetradecanoyl, n-C14:0) + ATP → ADP + H+ + 1,2-ditetradecanoyl-sn-glycerol 3-phosphate in the cytosol. diacylglycerol kinase (n-C14:0) (EC 2.7.1.107), encoded by I6L88_RS02015 or KAK_RS0107195. MetaNetX MNXR94180.
- 1,2-Diacyl-sn-glycerol (ditetradec-7-enoyl, n-C14:1) + ATP → ADP + H+ + 1,2-ditetradec-7-enoyl-sn-glycerol 3-phosphate in the cytosol. diacylglycerol kinase (n-C14:1) (EC 2.7.1.107), encoded by KAK_RS0107195 or I6L88_RS02015. MetaNetX MNXR94181.
- CTP + H+ + 1,2-ditetradec-7-enoyl-sn-glycerol 3-phosphate → CDP-1,2-ditetradec-7-enoylglycerol + Diphosphate in the cytosol. CDP-diacylglycerol synthetase (n-C14:1) (EC 2.7.7.41), encoded by I6L88_RS00795 or KAK_RS0107900. MetaNetX MNXR68649.
- CDP-1,2-ditetradec-7-enoylglycerol + Glycerol 3-phosphate → CMP + H+ + Phosphatidylglycerophosphate (ditetradec-7-enoyl, n-C14:1) in the cytosol. Phosphatidylglycerol synthase (n-C14:1) (EC 2.7.8.5), encoded by KAK_RS0109535 or pgsA. MetaNetX MNXR69694.
- H2O + Phosphatidylglycerophosphate (ditetradec-7-enoyl, n-C14:1) → Phosphatidylglycerol (ditetradec-7-enoyl, n-C14:1) + phosphate in the cytosol. phosphatidylglycerol phosphate phosphatase (n-C14:1) (EC 3.1.3.27), encoded by KAK_RS0103985. MetaNetX MNXR94244.
- 1,2-Diacyl-sn-glycerol (dihexadecanoyl, n-C16:0) + ATP → ADP + H+ + 1,2-dihexadecanoyl-sn-glycerol 3-phosphate in the cytosol. diacylglycerol kinase (n-C16:0) (EC 2.7.1.107), encoded by KAK_RS0107195 or I6L88_RS02015. MetaNetX MNXR82117.
- 1,2-Diacyl-sn-glycerol (dihexadec-9-enoyl, n-C16:1) + ATP → ADP + H+ + 1,2-dihexadec-9-enoyl-sn-glycerol 3-phosphate in the cytosol. diacylglycerol kinase (n-C16:1) (EC 2.7.1.107), encoded by I6L88_RS02015 or KAK_RS0107195. MetaNetX MNXR94182.
- CTP + H+ + 1,2-dihexadec-9-enoyl-sn-glycerol 3-phosphate → CDP-1,2-dihexadec-9-enoylglycerol + Diphosphate in the cytosol. CDP-diacylglycerol synthetase (n-C16:1) (EC 2.7.7.41), encoded by I6L88_RS00795 or KAK_RS0107900. MetaNetX MNXR68652.
- CDP-1,2-dihexadec-9-enoylglycerol + Glycerol 3-phosphate → CMP + H+ + Phosphatidylglycerophosphate (dihexadec-9-enoyl, n-C16:1) in the cytosol. Phosphatidylglycerol synthase (n-C16:1) (EC 2.7.8.5), encoded by KAK_RS0109535 or pgsA. MetaNetX MNXR69697.
- H2O + Phosphatidylglycerophosphate (dihexadec-9-enoyl, n-C16:1) → Phosphatidylglycerol (dihexadec-9-enoyl, n-C16:1) + phosphate in the cytosol. phosphatidylglycerol phosphate phosphatase (n-C16:1) (EC 3.1.3.27), encoded by KAK_RS0103985. MetaNetX MNXR69685.
- 1,2-Diacyl-sn-glycerol (dioctadec-11-enoyl, n-C18:1) + ATP → ADP + H+ + 1,2-dioctadec-11-enoyl-sn-glycerol 3-phosphate in the cytosol. diacylglycerol kinase (n-C18:1) (EC 2.7.1.107), encoded by I6L88_RS02015 or KAK_RS0107195. MetaNetX MNXR94184.
- CTP + H+ + 1,2-dioctadec-11-enoyl-sn-glycerol 3-phosphate → CDP-1,2-dioctadec-11-enoylglycerol + Diphosphate in the cytosol. CDP-diacylglycerol synthetase (n-C18:1) (EC 2.7.7.41), encoded by I6L88_RS00795 or KAK_RS0107900. MetaNetX MNXR68654.
- CDP-1,2-dioctadec-11-enoylglycerol + Glycerol 3-phosphate → CMP + H+ + Phosphatidylglycerophosphate (dioctadec-11-enoyl, n-C18:1) in the cytosol. Phosphatidylglycerol synthase (n-C18:1) (EC 2.7.8.5), encoded by KAK_RS0109535 or pgsA. MetaNetX MNXR69699.
- H2O + Phosphatidylglycerophosphate (dioctadec-11-enoyl, n-C18:1) → Phosphatidylglycerol (dioctadec-11-enoyl, n-C18:1) + phosphate in the cytosol. phosphatidylglycerol phosphate phosphatase (n-C18:1) (EC 3.1.3.27), encoded by KAK_RS0103985. MetaNetX MNXR69687.
- (2-Aminoethyl)phosphonate + CTP + H+ → CMP-2-aminoethylphosphonate + Diphosphate in the cytosol. Ethanolamine-Phosphate Cytidylyltransferase (EC 2.7.7.14), encoded by KAK_RS0107960.
- sn-Glycero-3-phosphocholine + H2O → Choline + Glycerol 3-phosphate + H+ in the cytosol. Glycerophosphodiester Phosphodiesterase (Glycerophosphocholine) (EC 3.1.4.2, 3.1.4.46), encoded by KAK_RS0106125 or KAK_RS0103235 or WP_019313568.1. Rhea 16064; KEGG R01030; MetaNetX MNXR100410.
- Choline + NADP+ ⇌ betaine aldehyde + H+ + NADPH in the cytosol. Choline dehydrogenase (NADP), encoded by KAK_RS0108290 or KAK_RS0100655.
- ATP + Choline → ADP + choline phosphate(1-) + H+ in the cytosol. Choline Kinase (EC 2.7.1.32), encoded by WP_002265109.1 or KAK_RS0100785. Rhea 12840; KEGG R01021; MetaNetX MNXR96702.
- Dodecanoyl-ACP (n-C12:0ACP) + Glycerol 3-phosphate → 1-acyl-sn-glycerol 3-phosphate(2-) + acyl carrier protein in the cytosol. glycerol-3-phosphate acyltransferase (C12:0) (EC 2.3.1.15), encoded by WP_002263268.1 or (KAK_RS0100150 and KAK_RS0105410). MetaNetX MNXR55513.
- 1-acyl-sn-glycerol 3-phosphate(2-) + Dodecanoyl-ACP (n-C12:0ACP) → acyl carrier protein + 1,2-didodecanoyl-sn-glycerol 3-phosphate in the cytosol. 1-tetradecanoyl-sn-glycerol 3-phosphate O-acyltransferase (n-C12:0) (EC 2.3.1.51), encoded by WP_002265384.1 or KAK_RS0102755. MetaNetX MNXR68311.
- Glycerol 3-phosphate + Myristoyl-ACP (n-C14:0ACP) → 1-tetradecanoyl-sn-glycerol 3-phosphate + acyl carrier protein in the cytosol. glycerol-3-phosphate acyltransferase (C14:0) (EC 2.3.1.15), encoded by WP_002263268.1 or (KAK_RS0100150 and KAK_RS0105410). MetaNetX MNXR69065.
- 1-tetradecanoyl-sn-glycerol 3-phosphate + Myristoyl-ACP (n-C14:0ACP) → acyl carrier protein + 1,2-ditetradecanoyl-sn-glycerol 3-phosphate in the cytosol. 1-tetradecanoyl-sn-glycerol 3-phosphate O-acyltransferase (n-C14:0) (EC 2.3.1.51), encoded by KAK_RS0102755 or WP_002265384.1. MetaNetX MNXR81582.
- Glycerol 3-phosphate + cis-tetradec-7-enoyl-[acyl-carrier protein] (n-C14:1) → 1-tetradec-7-enoyl-sn-glycerol 3-phosphate + acyl carrier protein in the cytosol. glycerol-3-phosphate acyltransferase (C14:1) (EC 2.3.1.15), encoded by WP_002263268.1 or (KAK_RS0100150 and KAK_RS0105410). MetaNetX MNXR69066.
- 1-tetradec-7-enoyl-sn-glycerol 3-phosphate + cis-tetradec-7-enoyl-[acyl-carrier protein] (n-C14:1) → acyl carrier protein + 1,2-ditetradec-7-enoyl-sn-glycerol 3-phosphate in the cytosol. 1-tetradec-7-enoyl-sn-glycerol 3-phosphate O-acyltransferase (n-C14:1) (EC 2.3.1.51), encoded by KAK_RS0102755 or WP_002265384.1. MetaNetX MNXR68313.
- Glycerol 3-phosphate + Palmitoyl-ACP (n-C16:0ACP) → 1-hexadecanoyl-sn-glycerol 3-phosphate + acyl carrier protein in the cytosol. glycerol-3-phosphate acyltransferase (C16:0) (EC 2.3.1.15), encoded by WP_002263268.1 or (KAK_RS0105410 and KAK_RS0100150). MetaNetX MNXR69067.
- 1-hexadecanoyl-sn-glycerol 3-phosphate + Palmitoyl-ACP (n-C16:0ACP) → acyl carrier protein + 1,2-dihexadecanoyl-sn-glycerol 3-phosphate in the cytosol. 1-hexadecanoyl-sn-glycerol 3-phosphate O-acyltransferase (n-C16:0) (EC 2.3.1.51), encoded by WP_002265384.1 or KAK_RS0102755. MetaNetX MNXR81583.
- Glycerol 3-phosphate + cis-hexadec-9-enoyl-[acyl-carrier protein] (n-C16:1) → 1-hexadec-9-enoyl-sn-glycerol 3-phosphate + acyl carrier protein in the cytosol. glycerol-3-phosphate acyltransferase (C16:1) (EC 2.3.1.15), encoded by WP_002263268.1 or (KAK_RS0100150 and KAK_RS0105410). MetaNetX MNXR82925.
- 1-hexadec-9-enoyl-sn-glycerol 3-phosphate + cis-hexadec-9-enoyl-[acyl-carrier protein] (n-C16:1) → acyl carrier protein + 1,2-dihexadec-9-enoyl-sn-glycerol 3-phosphate in the cytosol. 1-hexadec-7-enoyl-sn-glycerol 3-phosphate O-acyltransferase (n-C16:1) (EC 2.3.1.51), encoded by KAK_RS0102755 or WP_002265384.1. MetaNetX MNXR81585.
- Glycerol 3-phosphate + Octadecanoyl-ACP (n-C18:0ACP) → 1-octadecanoyl-sn-glycerol 3-phosphate + acyl carrier protein in the cytosol. glycerol-3-phosphate acyltransferase (C18:0) (EC 2.3.1.15), encoded by WP_002263268.1 or (KAK_RS0105410 and KAK_RS0100150). MetaNetX MNXR82926.
- 1-octadecanoyl-sn-glycerol 3-phosphate + Octadecanoyl-ACP (n-C18:0ACP) → acyl carrier protein + 1,2-dioctadecanoyl-sn-glycerol 3-phosphate in the cytosol. 1-octadecanoyl-sn-glycerol 3-phosphate O-acyltransferase (n-C18:0) (EC 2.3.1.51), encoded by KAK_RS0102755 or WP_002265384.1. MetaNetX MNXR81586.
- Glycerol 3-phosphate + cis-octadec-11-enoyl-[acyl-carrier protein] (n-C18:1) → 1-octadec-11-enoyl-sn-glycerol 3-phosphate + acyl carrier protein in the cytosol. glycerol-3-phosphate acyltransferase (C18:1) (EC 2.3.1.15), encoded by WP_002263268.1 or (KAK_RS0100150 and KAK_RS0105410). MetaNetX MNXR82928.
- 1-octadec-11-enoyl-sn-glycerol 3-phosphate + cis-octadec-11-enoyl-[acyl-carrier protein] (n-C18:1) → acyl carrier protein + 1,2-dioctadec-11-enoyl-sn-glycerol 3-phosphate in the cytosol. 1-octadec-7-enoyl-sn-glycerol 3-phosphate O-acyltransferase (n-C18:1) (EC 2.3.1.51), encoded by WP_002265384.1 or KAK_RS0102755. MetaNetX MNXR81588.
- CTP + Glycerol 3-phosphate + H+ → CDPglycerol + Diphosphate in the cytosol. glycerol-3-phosphate cytidylyltransferase (EC 2.7.7.39), no gene assigned. MetaNetX MNXR99874.
- Glycerol 3-phosphate + NAD+ ⇌ Dihydroxyacetone phosphate + H+ + NADH in the cytosol. Glycerol-3-Phosphate Dehydrogenase (NAD) (EC 1.1.1.94), encoded by KAK_RS0101330 or KAK_RS0101330. MetaNetX MNXR2438.
- Dihydroxyacetone phosphate + H2O → glycerone + phosphate in the cytosol. Alkaline Phosphatase (EC 3.1.3.1), encoded by I6L88_RS05345. MetaNetX MNXR662.
- Acyl coenzyme A + Dihydroxyacetone phosphate ⇌ 1-acylglycerone 3-phosphate(2-) + CoA + H+ in the cytosol. Acyl-CoA:glycerone-phosphate O-acyltransferase, encoded by metA or KAK_RS0106520.
- Glycerol 3-phosphate + NADP+ → Dihydroxyacetone phosphate + H+ + NADPH in the cytosol. glycerol-3-phosphate dehydrogenase (NADP) (EC 1.1.1.94), encoded by KAK_RS0101330 or KAK_RS0101330. Rhea 11099; KEGG R00844; MetaNetX MNXR99877.
- sn-Glycero-3-phosphoethanolamine + H2O → Ethanolamine + Glycerol 3-phosphate + H+ in the cytosol. Glycerophosphodiester phosphodiesterase (Glycerophosphoethanolamine) (EC 3.1.4.46), encoded by KAK_RS0106125 or WP_019313568.1 or KAK_RS0103235. MetaNetX MNXR2803.
- Glycerophosphoglycerol + H2O → Glycerol 3-phosphate + Glycerol + H+ in the cytosol. Glycerophosphodiester phosphodiesterase (Glycerophosphoglycerol) (EC 3.1.4.46), encoded by KAK_RS0106125 or WP_019313568.1 or KAK_RS0103235. MetaNetX MNXR69183.
- 1,2-Dianteisopentadecanoyl-sn-glycerol + ATP → ADP + H+ + 1,2-dianteisopentadecanoyl-sn-glycerol 3-phosphate (12-methyl-tetradecanoyl, anteiso-C15) in the cytosol. anteisopentadecanoyl-Diacylglycerol kinase (EC 2.7.1.107), encoded by I6L88_RS02015 or KAK_RS0107195. MetaNetX MNXR28714.
- 1,2-Diisohexadecanoyl-sn-glycerol + ATP → ADP + H+ + 1,2-diisohexadecanoyl-sn-glycerol 3-phosphate (14-methyl-pentadecanoyl, iso-C16) in the cytosol. isohexadecanoyl-Diacylglycerol kinase (EC 2.7.1.107), encoded by KAK_RS0107195 or I6L88_RS02015. MetaNetX MNXR28715.
- 1,2-Diisopentadecanoyl-sn-glycerol + ATP → ADP + H+ + 1,2-diisopentadecanoyl-sn-glycerol 3-phosphate (13-methyl-tetradecanoyl, iso-C15) in the cytosol. isopentadecanoyl-Diacylglycerol kinase (EC 2.7.1.107), encoded by I6L88_RS02015 or KAK_RS0107195. MetaNetX MNXR28713.
- 1,2-Diisotetradecanoyl-sn-glycerol + ATP → ADP + H+ + 1,2-diisotetradecanoyl-sn-glycerol 3-phosphate (12-methyl-tridecanoyl, iso-C14) in the cytosol. isotetradecanoyl-Diacylglycerol kinase (EC 2.7.1.107), encoded by KAK_RS0107195 or I6L88_RS02015. MetaNetX MNXR28712.
- 2-Acyl-Sn-Glycero-3-Phosphocholine ⇌ lysophosphatidylcholine in the cytosol. Lysolecithin 2,3-acylmutase, encoded by KAK_RS0106345 or glmM.
- CTP + O-phosphonatoethanaminium(1-) + H+ → CDP-ethanolamine(1-) + Diphosphate in the cytosol. Phosphoethanolamine Cytidyltransferase (EC 2.7.7.14), encoded by KAK_RS0107960. Rhea 24595; KEGG R02038; MetaNetX MNXR102498.
- 1-alkyl 2-acylglycerol + CDP-ethanolamine(1-) + H+ → 1-alkyl 2-acylglycerol 3-phosphoethanolamine + CMP + H2O in the cytosol. Alkyl Acylglycerol Phosphoethanolamine Transferase, encoded by WP_019313519.1 or KAK_RS0101975.

Subsystem: Glycerophospholipid metabolism